SRR9275516.asm1 (Gibbons-Lab/2021_microbiome_course_data): Alanine and Aspartate Metabolism
Organism: an organism or community that the file does not name
7 reactions and 11 genes.
The model file names no subsystems; reactions are grouped by the subsystem or pathway that their identifiers have in BiGG, VMH, KEGG or MetaCyc, so a group may be only a fragment of its pathway.

- L-Alanine <-> D-Alanine in the cytosol. Alanine racemase (EC 5.1.1.1), encoded by k141_21_32 or k141_22_497. Rhea 20249, 20250; KEGG R00401; MetaNetX MNXR95693.
- 2-Oxoglutarate + L-Alanine <-> L-Glutamate + Pyruvate in the cytosol. L-alanine transaminase (EC 2.6.1.2), encoded by k141_11_30 or k141_13_56. Rhea 19453, 19454; KEGG R00258; MetaNetX MNXR95698.
- 2-Oxoglutarate + L-Aspartate <-> L-Glutamate + Oxaloacetate in the cytosol. Aspartate transaminase (EC 2.6.1.1), encoded by k141_11_30 or k141_13_56 or k141_22_194 or k141_22_247. Rhea 21824, 21825; KEGG R00355; MetaNetX MNXR96079.
- D-Aspartate <-> L-Aspartate in the cytosol. Aspartate racemase (EC 5.1.1.13), encoded by k141_17_157. Rhea 14973, 14974; KEGG R00491; MetaNetX MNXR96097.
- L-Aspartate + ATP + L-Glutamine + H2O -> AMP + L-Asparagine + L-Glutamate + H+ + Diphosphate in the cytosol. Asparagine synthase (glutamine-hydrolysing) (EC 6.3.5.4), encoded by k141_17_147 or k141_22_773. Rhea 12228, 12229; KEGG R00578; MetaNetX MNXR96059.
- L-Asparagine + H2O -> L-Aspartate + Ammonium in the cytosol. L-asparaginase (EC 3.5.1.1, 3.5.1.38, 3.5.5.4), encoded by k141_17_147 or k141_17_280 or k141_22_64 or k141_22_773. Rhea 21016, 21017; KEGG R00485; MetaNetX MNXR96056.
- L-Aspartate + ATP + Ammonium -> AMP + L-Asparagine + H+ + Diphosphate in the cytosol. Asparagine synthetase (EC 6.3.1.1, 6.3.5.4), encoded by k141_17_147. Rhea 11372, 11373; KEGG R00483; MetaNetX MNXR96060.